Cardiolipin Biosynthesis CL(20:5(5Z,8Z,11Z,14Z,17Z)/20:2(11Z,14Z)/22:5(7Z,10Z,13Z,16Z,19Z)/16:1(9Z)) (SMP0330301)

Organism: Mus musculus
Category: Metabolite Pathway / Metabolic

Reactions among these elements:
1. Dihydroxyacetone phosphate + NADH => Glycerol 3-phosphate + NAD; catalysed by Glycerol-3-phosphate dehydrogenase [NAD(+)], cytoplasmic (Gpd1)
2. Eicosapentaenoyl-CoA + Glycerol 3-phosphate => Coenzyme A + LysoPA(20:5(5Z,8Z,11Z,14Z,17Z)/0:0); catalysed by Glycerol-3-phosphate acyltransferase (Gpam)

Proteins:
Glycerol-3-phosphate dehydrogenase [NAD(+)], cytoplasmic (Gpd1, P13707); Glycerol-3-phosphate dehydrogenase [NAD(+)], cytoplasmic (Gpd1, Q5DTS5); 1-Acyl-sn-glycerol-3-phosphate acyltransferase epsilon (Agpat5, Q9D1E8); 1-acyl-sn-glycerol-3-phosphate acyltransferase epsilon (Agpat5, Q8CGN6); Phosphatidate cytidylyltransferase 2 (Cds2, Q99L43); Phosphatidate cytidylyltransferase 2 (Cds2, Q6NSU1); CDP-diacylglycerol--glycerol-3-phosphate 3-phosphatidyltransferase, mitochondrial (Pgs1, Q8BHF7); CDP-diacylglycerol--glycerol-3-phosphate 3-phosphatidyltransferase, mitochondrial (Pgs1, Q8R4R7); Phosphatidylglycerophosphatase and protein-tyrosine phosphatase 1 (Ptpmt1, Q66GT5); Phosphatidylglycerophosphatase and protein-tyrosine phosphatase 1 (Ptpmt1, Q9D622); Glycerol-3-phosphate acyltransferase; Cardiolipin synthase

Genes in the diagram:
Gpam, Crls1

Metabolites:
CDP-DG(22:5(7Z,10Z,13Z,16Z,19Z)/16:1(9Z)); Coenzyme A; Cytidine monophosphate; Cytidine triphosphate; Dihydroxyacetone phosphate; Eicosadienoyl-CoA; Eicosapentaenoyl-CoA; Glycerol 3-phosphate; Hydrogen Ion; LysoPA(20:5(5Z,8Z,11Z,14Z,17Z)/0:0); NAD; NADH; PA(20:5(5Z,8Z,11Z,14Z,17Z)/20:2(11Z,14Z)); PG(16:0/16:0); Phosphate; Pyrophosphate; Water

Description:
Cardiolipin (CL) is an important component of the inner mitochondrial membrane where it constitutes about 20% of the total lipid composition. It is essential for the optimal function of numerous enzymes that are involved in mitochondrial energy metabolism (Wikipedia). Cardiolipin biosynthesis occurs mainly in the mitochondria, but there also exists an alternative synthesis route for CDP-diacylglycerol that takes place in the endoplasmic reticulum. This second route may supplement this pathway. All membrane-localized enzymes are coloured dark green in the image. First, dihydroxyacetone phosphate (or glycerone phosphate) from glycolysis is used by the cytosolic enzyme glycerol-3-phosphate dehydrogenase [NAD(+)] to synthesize sn-glycerol 3-phosphate. Second, the mitochondrial outer membrane enzyme glycerol-3-phosphate acyltransferase esterifies an acyl-group to the sn-1 position of sn-glycerol 3-phosphate to form 1-acyl-sn-glycerol 3-phosphate (lysophosphatidic acid or LPA). Third, the enzyme 1-acyl-sn-glycerol-3-phosphate acyltransferase converts LPA into phosphatidic acid (PA or 1,2-diacyl-sn-glycerol 3-phosphate) by esterifying an acyl-group to the sn-2 position of the glycerol backbone. PA is then transferred to the inner mitochondrial membrane to continue cardiolipin synthesis. Fourth, magnesium-dependent phosphatidate cytidylyltransferase catalyzes the conversion of PA into CDP-diacylglycerol. Fifth, CDP-diacylglycerol--glycerol-3-phosphate 3-phosphatidyltransferase synthesizes phosphatidylglycerophosphate (PGP). Sixth, phosphatidylglycerophosphatase and protein-tyrosine phosphatase dephosphorylates PGP to form phosphatidylglycerol (PG). Last, cardiolipin synthase catalyzes the synthesis of cardiolipin by transferring a phosphatidyl group from a second CDP-diacylglycerol to PG. It requires a divalent metal cation cofactor.

References:
PMID 3027100, PMID 3755721, PMID 3015943, PMID 1721057, PMID 16682971, PMID 16141072